Pathway: Other glycan degradation - Burkholderia pseudomallei NAU35A-3
KEGG pathway bpsa00511
Organism: Burkholderia pseudomallei NAU35A-3 (Prokaryotes > Bacteria > Betaproteobacteria > Burkholderia)
Genes are placed on KEGG's reference pathway by orthology. The organism may not use every step.
Class: Metabolism > Glycan biosynthesis and metabolism

[Genes]
  chb (BBU_1622): chitobiase [K12373; EC 3.2.1.52]
  BBU_1540: putative beta-mannosidase [K01192; EC 3.2.1.25]
